Biosynthesis of amino acids - Pirellula staleyi
KEGG pathway psl01230
Organism: Pirellula staleyi (Prokaryotes > Bacteria > Planctomycetota > Pirellula)
Genes are placed on KEGG's reference pathway by orthology. The organism may not use every step.
Class: Pathway map

This map presents a modular architecture of the biosynthesis pathways of twenty amino acids, which may be viewed as consisting of the core part and its extensions. The core part is the KEGG module for conversion of three-carbon compounds from glyceraldehyde-3P to pyruvate, together with the pathways around serine and glycine. This KEGG module is the most conserved one in the KEGG MODULE database and is found in almost all the completely sequenced genomes. The extensions are the pathways containing the reaction modules RM001, RM033, RM032, and RM002 for biosynthesis of branched-chain amino acids (left) and basic amino acids (bottom), and the pathways for biosynthesis of histidine and aromatic amino acids (top right). It is interesting to note that the so-called essential amino acids that cannot be synthesized in human and other organisms generally appear in these extensions. Furthermore, the bottom extension of basic amino acids appears to be most divergent containing multiple pathways for lysine biosynthesis and multiple gene sets for arginine biosynthesis.

Valine/isoleucine biosynthesis, pyruvate => valine / 2-oxobutanoate => isoleucine (module M00019, complete in this genome):
1) Pyruvate => (S)-2-Acetolactate. (S)-2-Acetolactate + CO2 <=> 2 Pyruvate (R00226, EC 2.2.1.6). Catalysed by acetolactate synthase I/II/III large subunit: Psta_1779; acetolactate synthase I/III small subunit: Psta_4688.
2) (S)-2-Acetolactate <=> 3-Hydroxy-3-methyl-2-oxobutanoic acid (R05071, EC 1.1.1.86). Catalysed by ketol-acid reductoisomerase: Psta_4689.
3) 3-Hydroxy-3-methyl-2-oxobutanoic acid => (R)-2,3-Dihydroxy-3-methylbutanoate. (R)-2,3-Dihydroxy-3-methylbutanoate + NADP+ <=> 3-Hydroxy-3-methyl-2-oxobutanoic acid + NADPH + H+ (R04440, EC 1.1.1.86). Catalysed by ketol-acid reductoisomerase: Psta_4689.
* Alternative to steps 2-3: (S)-2-Acetolactate => (R)-2,3-Dihydroxy-3-methylbutanoate. (R)-2,3-Dihydroxy-3-methylbutanoate + NADP+ <=> (S)-2-Acetolactate + NADPH + H+ (R04439, EC 1.1.1.86). Catalysed by ketol-acid reductoisomerase: Psta_4689.
4) (R)-2,3-Dihydroxy-3-methylbutanoate => 3-Methyl-2-oxobutanoic acid. (R)-2,3-Dihydroxy-3-methylbutanoate <=> 3-Methyl-2-oxobutanoic acid + H2O (R04441, EC 4.2.1.9). Catalysed by dihydroxy-acid dehydratase: Psta_3292.
5) 3-Methyl-2-oxobutanoic acid <=> L-Valine. L-Valine + 2-Oxoglutarate <=> 3-Methyl-2-oxobutanoic acid + L-Glutamate (R01214, EC 2.6.1.42). Catalysed by branched-chain amino acid aminotransferase: Psta_0643.
6) New starting compound: 2-Oxobutanoate => (S)-2-Aceto-2-hydroxybutanoate. Pyruvate + 2-Oxobutanoate <=> (S)-2-Aceto-2-hydroxybutanoate + CO2 (R08648, EC 2.2.1.6). Catalysed by acetolactate synthase I/II/III large subunit: Psta_1779; acetolactate synthase I/III small subunit: Psta_4688.
7) (S)-2-Aceto-2-hydroxybutanoate <=> (R)-3-Hydroxy-3-methyl-2-oxopentanoate (R05069, EC 1.1.1.86). Catalysed by ketol-acid reductoisomerase: Psta_4689.
8) (R)-3-Hydroxy-3-methyl-2-oxopentanoate => (R)-2,3-Dihydroxy-3-methylpentanoate. (R)-2,3-Dihydroxy-3-methylpentanoate + NADP+ <=> (R)-3-Hydroxy-3-methyl-2-oxopentanoate + NADPH + H+ (R05068, EC 1.1.1.86). Catalysed by ketol-acid reductoisomerase: Psta_4689.
9) (R)-2,3-Dihydroxy-3-methylpentanoate => (S)-3-Methyl-2-oxopentanoic acid. (R)-2,3-Dihydroxy-3-methylpentanoate <=> (S)-3-Methyl-2-oxopentanoic acid + H2O (R05070, EC 4.2.1.9). Catalysed by dihydroxy-acid dehydratase: Psta_3292.
10) (S)-3-Methyl-2-oxopentanoic acid <=> L-Isoleucine. L-Isoleucine + 2-Oxoglutarate <=> (S)-3-Methyl-2-oxopentanoic acid + L-Glutamate (R02199, EC 2.6.1.42). Catalysed by branched-chain amino acid aminotransferase: Psta_0643.

Lysine biosynthesis, DAP aminotransferase pathway, aspartate => lysine (module M00527, complete in this genome):
1) L-Aspartate => 4-Phospho-L-aspartate. ATP + L-Aspartate <=> ADP + 4-Phospho-L-aspartate (R00480, EC 2.7.2.4). Catalysed by aspartate kinase: Psta_4303.
2) 4-Phospho-L-aspartate => L-Aspartate 4-semialdehyde. L-Aspartate 4-semialdehyde + Orthophosphate + NADP+ <=> 4-Phospho-L-aspartate + NADPH + H+ (R02291, EC 1.2.1.11). Catalysed by aspartate-semialdehyde dehydrogenase: Psta_4218.
3) L-Aspartate 4-semialdehyde => (2S,4S)-4-Hydroxy-2,3,4,5-tetrahydrodipicolinate. L-Aspartate 4-semialdehyde + Pyruvate <=> (2S,4S)-4-Hydroxy-2,3,4,5-tetrahydrodipicolinate + H2O (R10147, EC 4.3.3.7). Catalysed by 4-hydroxy-tetrahydrodipicolinate synthase: Psta_3039.
4) (2S,4S)-4-Hydroxy-2,3,4,5-tetrahydrodipicolinate => 2,3,4,5-Tetrahydrodipicolinate. 2,3,4,5-Tetrahydrodipicolinate + NAD+ + H2O <=> (2S,4S)-4-Hydroxy-2,3,4,5-tetrahydrodipicolinate + NADH + H+ (R04198, EC 1.17.1.8). Catalysed by 4-hydroxy-tetrahydrodipicolinate reductase: Psta_0616. Alternatively: 2,3,4,5-Tetrahydrodipicolinate + NADP+ + H2O <=> (2S,4S)-4-Hydroxy-2,3,4,5-tetrahydrodipicolinate + NADPH + H+ (R04199, EC 1.17.1.8). Catalysed by 4-hydroxy-tetrahydrodipicolinate reductase: Psta_0616.
5) 2,3,4,5-Tetrahydrodipicolinate => LL-2,6-Diaminoheptanedioate. LL-2,6-Diaminoheptanedioate + 2-Oxoglutarate <=> 2,3,4,5-Tetrahydrodipicolinate + L-Glutamate + H2O (R07613, EC 2.6.1.83). Catalysed by LL-diaminopimelate aminotransferase: Psta_1914.
6) LL-2,6-Diaminoheptanedioate <=> meso-2,6-Diaminoheptanedioate (R02735, EC 5.1.1.7). Catalysed by diaminopimelate epimerase: Psta_3974.
7) meso-2,6-Diaminoheptanedioate => L-Lysine. meso-2,6-Diaminoheptanedioate <=> L-Lysine + CO2 (R00451, EC 4.1.1.20). Catalysed by diaminopimelate decarboxylase: Psta_0151.

Histidine biosynthesis, PRPP => histidine (module M00026, complete in this genome):
1) 5-Phospho-alpha-D-ribose 1-diphosphate => 1-(5-Phospho-D-ribosyl)-ATP. 1-(5-Phospho-D-ribosyl)-ATP + Diphosphate <=> ATP + 5-Phospho-alpha-D-ribose 1-diphosphate (R01071, EC 2.4.2.17). Catalysed by ATP phosphoribosyltransferase: Psta_4701.
2) 1-(5-Phospho-D-ribosyl)-ATP => Phosphoribosyl-AMP. 1-(5-Phospho-D-ribosyl)-ATP + H2O <=> Phosphoribosyl-AMP + Diphosphate (R04035, EC 3.6.1.31). Catalysed by phosphoribosyl-ATP pyrophosphohydrolase: Psta_4703; phosphoribosyl-AMP cyclohydrolase / phosphoribosyl-ATP pyrophosphohydrolase: Psta_2019.
3) Phosphoribosyl-AMP => 5-(5-Phospho-D-ribosylaminoformimino)-1-(5-phosphoribosyl)-imidazole-4-carboxamide. Phosphoribosyl-AMP + H2O <=> 5-(5-Phospho-D-ribosylaminoformimino)-1-(5-phosphoribosyl)-imidazole-4-carboxamide (R04037, EC 3.5.4.19). Catalysed by phosphoribosyl-AMP cyclohydrolase / phosphoribosyl-ATP pyrophosphohydrolase: Psta_2019.
4) 5-(5-Phospho-D-ribosylaminoformimino)-1-(5-phosphoribosyl)-imidazole-4-carboxamide <=> N-(5'-Phospho-D-1'-ribulosylformimino)-5-amino-1-(5''-phospho-D-ribosyl)-4-imidazolecarboxamide (R04640, EC 5.3.1.16). Catalysed by phosphoribosylformimino-5-aminoimidazole carboxamide ribotide isomerase: Psta_1672, Psta_4421.
5) N-(5'-Phospho-D-1'-ribulosylformimino)-5-amino-1-(5''-phospho-D-ribosyl)-4-imidazolecarboxamide => D-erythro-1-(Imidazol-4-yl)glycerol 3-phosphate. N-(5'-Phospho-D-1'-ribulosylformimino)-5-amino-1-(5''-phospho-D-ribosyl)-4-imidazolecarboxamide + L-Glutamine <=> D-erythro-1-(Imidazol-4-yl)glycerol 3-phosphate + 1-(5'-Phosphoribosyl)-5-amino-4-imidazolecarboxamide + L-Glutamate (R04558, EC 4.3.2.10). Catalysed by imidazole glycerol-phosphate synthase subunit HisF: Psta_1743; imidazole glycerol-phosphate synthase subunit HisH: Psta_4422.
6) D-erythro-1-(Imidazol-4-yl)glycerol 3-phosphate => 3-(Imidazol-4-yl)-2-oxopropyl phosphate. D-erythro-1-(Imidazol-4-yl)glycerol 3-phosphate <=> 3-(Imidazol-4-yl)-2-oxopropyl phosphate + H2O (R03457, EC 4.2.1.19). Catalysed by imidazoleglycerol-phosphate dehydratase: Psta_4387.
7) 3-(Imidazol-4-yl)-2-oxopropyl phosphate => L-Histidinol phosphate. L-Histidinol phosphate + 2-Oxoglutarate <=> 3-(Imidazol-4-yl)-2-oxopropyl phosphate + L-Glutamate (R03243, EC 2.6.1.9). Catalysed by histidinol-phosphate aminotransferase: Psta_4386.
8) L-Histidinol phosphate => L-Histidinol. L-Histidinol phosphate + H2O <=> L-Histidinol + Orthophosphate (R03013, EC 3.1.3.15). Catalysed by histidinol-phosphatase: Psta_4004.
9) L-Histidinol => L-Histidinal. L-Histidinol + NAD+ <=> L-Histidinal + NADH + H+ (R03012, EC 1.1.1.23). Catalysed by histidinol dehydrogenase: Psta_4385.
10) L-Histidinal => L-Histidine. L-Histidinal + H2O + NAD+ <=> L-Histidine + NADH + H+ (R01163, EC 1.1.1.23). Catalysed by histidinol dehydrogenase: Psta_4385.

Tryptophan biosynthesis, chorismate => tryptophan (module M00023, complete in this genome):
1) Chorismate => Anthranilate. Chorismate + Ammonia <=> Anthranilate + Pyruvate + H2O (R00985, EC 4.1.3.27). Catalysed by anthranilate synthase component I: Psta_3829; anthranilate synthase component II: Psta_2632, Psta_2707. Alternatively: Chorismate + L-Glutamine <=> Anthranilate + Pyruvate + L-Glutamate (R00986, EC 4.1.3.27). Catalysed by anthranilate synthase component I: Psta_3829; anthranilate synthase component II: Psta_2632, Psta_2707.
2) Anthranilate => N-(5-Phospho-D-ribosyl)anthranilate. N-(5-Phospho-D-ribosyl)anthranilate + Diphosphate <=> Anthranilate + 5-Phospho-alpha-D-ribose 1-diphosphate (R01073, EC 2.4.2.18). Catalysed by anthranilate phosphoribosyltransferase: Psta_4313.
3) N-(5-Phospho-D-ribosyl)anthranilate <=> 1-(2-Carboxyphenylamino)-1-deoxy-D-ribulose 5-phosphate (R03509, EC 5.3.1.24). Catalysed by phosphoribosylanthranilate isomerase: Psta_2005, Psta_3177.
4) 1-(2-Carboxyphenylamino)-1-deoxy-D-ribulose 5-phosphate => Indoleglycerol phosphate. 1-(2-Carboxyphenylamino)-1-deoxy-D-ribulose 5-phosphate <=> Indoleglycerol phosphate + CO2 + H2O (R03508, EC 4.1.1.48). Catalysed by indole-3-glycerol phosphate synthase: Psta_0336.
5) Indoleglycerol phosphate => L-Tryptophan. L-Serine + Indoleglycerol phosphate <=> L-Tryptophan + D-Glyceraldehyde 3-phosphate + H2O (R02722, EC 4.2.1.20). Catalysed by tryptophan synthase alpha chain: Psta_3809; tryptophan synthase beta chain: Psta_3810.

Ornithine biosynthesis, glutamate => ornithine (module M00028, complete in this genome):
1) L-Glutamate => N-Acetyl-L-glutamate. Acetyl-CoA + L-Glutamate <=> CoA + N-Acetyl-L-glutamate (R00259, EC 2.3.1.1). Catalysed by glutamate N-acetyltransferase / amino-acid N-acetyltransferase: Psta_3163; N-acetylglutamate synthase: Psta_0055.
2) N-Acetyl-L-glutamate => N-Acetyl-L-glutamate 5-phosphate. ATP + N-Acetyl-L-glutamate <=> ADP + N-Acetyl-L-glutamate 5-phosphate (R02649, EC 2.7.2.8). Catalysed by acetylglutamate kinase: Psta_2677.
3) N-Acetyl-L-glutamate 5-phosphate => N-Acetyl-L-glutamate 5-semialdehyde. N-Acetyl-L-glutamate 5-semialdehyde + Orthophosphate + NADP+ <=> N-Acetyl-L-glutamate 5-phosphate + NADPH + H+ (R03443, EC 1.2.1.38). Catalysed by N-acetyl-gamma-glutamyl-phosphate reductase: Psta_3162.
4) N-Acetyl-L-glutamate 5-semialdehyde => N-Acetylornithine. N-Acetylornithine + 2-Oxoglutarate <=> N-Acetyl-L-glutamate 5-semialdehyde + L-Glutamate (R02283, EC 2.6.1.11). Catalysed by acetylornithine/N-succinyldiaminopimelate aminotransferase: Psta_2678.
5) N-Acetylornithine => L-Ornithine. N-Acetylornithine + H2O <=> Acetate + L-Ornithine (R00669, EC 3.5.1.16). Catalysed by acetylornithine deacetylase: Psta_1795. Alternatively: N-Acetylornithine + L-Glutamate <=> L-Ornithine + N-Acetyl-L-glutamate (R02282, EC 2.3.1.35). Catalysed by glutamate N-acetyltransferase / amino-acid N-acetyltransferase: Psta_3163.

Glycolysis, core module involving three-carbon compounds (module M00002, complete in this genome):
1) Glycerone phosphate <=> D-Glyceraldehyde 3-phosphate. D-Glyceraldehyde 3-phosphate <=> Glycerone phosphate (R01015, EC 5.3.1.1). Catalysed by triosephosphate isomerase (TIM): Psta_3128.
2) D-Glyceraldehyde 3-phosphate <=> 3-Phospho-D-glyceroyl phosphate. D-Glyceraldehyde 3-phosphate + Orthophosphate + NAD+ <=> 3-Phospho-D-glyceroyl phosphate + NADH + H+ (R01061, EC 1.2.1.12). Catalysed by glyceraldehyde 3-phosphate dehydrogenase (phosphorylating): Psta_4714.
3) 3-Phospho-D-glyceroyl phosphate <=> 3-Phospho-D-glycerate. ATP + 3-Phospho-D-glycerate <=> ADP + 3-Phospho-D-glyceroyl phosphate (R01512, EC 2.7.2.3). Catalysed by phosphoglycerate kinase: Psta_1901.
4) 3-Phospho-D-glycerate <=> 2-Phospho-D-glycerate. 2-Phospho-D-glycerate <=> 3-Phospho-D-glycerate (R01518, EC 5.4.2.12). Catalysed by 2,3-bisphosphoglycerate-independent phosphoglycerate mutase: Psta_2908, Psta_4304.
5) 2-Phospho-D-glycerate <=> Phosphoenolpyruvate. 2-Phospho-D-glycerate <=> Phosphoenolpyruvate + H2O (R00658, EC 4.2.1.11). Catalysed by enolase 1/2/3: Psta_2864.
6) Phosphoenolpyruvate => Pyruvate. ATP + Pyruvate <=> ADP + Phosphoenolpyruvate (R00200, EC 2.7.1.40). Catalysed by pyruvate kinase: Psta_4370.

Pentose phosphate pathway, non-oxidative phase, fructose-6P => ribose-5P (module M00007, complete in this genome):
1) D-Fructose 6-phosphate + D-Glyceraldehyde 3-phosphate <=> D-Erythrose 4-phosphate + D-Xylulose 5-phosphate (R01067, EC 2.2.1.1). Catalysed by transketolase: Psta_1600.
2) D-Erythrose 4-phosphate + D-Fructose 6-phosphate <=> Sedoheptulose 7-phosphate + D-Glyceraldehyde 3-phosphate. Sedoheptulose 7-phosphate + D-Glyceraldehyde 3-phosphate <=> D-Erythrose 4-phosphate + D-Fructose 6-phosphate (R08575, EC 2.2.1.2). Catalysed by transaldolase: Psta_0117.
3) Sedoheptulose 7-phosphate + D-Glyceraldehyde 3-phosphate <=> D-Ribose 5-phosphate + D-Xylulose 5-phosphate (R01641, EC 2.2.1.1). Catalysed by transketolase: Psta_1600.
4) D-Xylulose 5-phosphate <=> D-Ribulose 5-phosphate. D-Ribulose 5-phosphate <=> D-Xylulose 5-phosphate (R01529, EC 5.1.3.1). Catalysed by ribulose-phosphate 3-epimerase: Psta_1420.
5) D-Ribulose 5-phosphate <=> D-Ribose 5-phosphate. D-Ribose 5-phosphate <=> D-Ribulose 5-phosphate (R01056, EC 5.3.1.6). Catalysed by ribose 5-phosphate isomerase B: Psta_2584.

Citrate cycle, first carbon oxidation, oxaloacetate => 2-oxoglutarate (module M00010, complete in this genome):
1) Oxaloacetate + Acetyl-CoA => Citrate. Citrate + CoA <=> Acetyl-CoA + H2O + Oxaloacetate (R00351, EC 2.3.3.1, 2.3.3.5). Catalysed by citrate synthase: Psta_1931; 2-methylcitrate synthase: Psta_3158.
2) Citrate => Isocitrate. Citrate <=> cis-Aconitate + H2O (R01325, EC 4.2.1.3). Catalysed by aconitate hydratase: Psta_2259. Then: Isocitrate <=> cis-Aconitate + H2O (R01900, EC 4.2.1.3). Catalysed by aconitate hydratase: Psta_2259. Alternatively: Citrate <=> Isocitrate (R01324, EC 4.2.1.3). Catalysed by aconitate hydratase: Psta_2259.
3) Isocitrate => 2-Oxoglutarate. Isocitrate + NAD+ <=> 2-Oxoglutarate + CO2 + NADH + H+ (R00709, EC 1.1.1.41). Catalysed by isocitrate dehydrogenase (NAD+): Psta_0983.

Proline biosynthesis, glutamate => proline (module M00015, complete in this genome):
1) L-Glutamate => L-Glutamyl 5-phosphate. ATP + L-Glutamate <=> ADP + L-Glutamyl 5-phosphate (R00239, EC 2.7.2.11). Catalysed by glutamate 5-kinase: Psta_0520.
2) L-Glutamyl 5-phosphate => L-Glutamate 5-semialdehyde. L-Glutamate 5-semialdehyde + Orthophosphate + NADP+ <=> L-Glutamyl 5-phosphate + NADPH + H+ (R03313, EC 1.2.1.41). Catalysed by glutamate-5-semialdehyde dehydrogenase: Psta_3777.
3) L-Glutamate 5-semialdehyde => (S)-1-Pyrroline-5-carboxylate. L-Glutamate 5-semialdehyde <=> (S)-1-Pyrroline-5-carboxylate + H2O (R03314). Non-enzymatic.
4) (S)-1-Pyrroline-5-carboxylate => L-Proline. L-Proline + NADP+ <=> (S)-1-Pyrroline-5-carboxylate + NADPH + H+ (R01251, EC 1.5.1.2). Catalysed by pyrroline-5-carboxylate reductase: Psta_3130.

Arginine biosynthesis, ornithine => arginine (module M00844, complete in this genome):
1) Carbamoyl phosphate + L-Ornithine => L-Citrulline. Carbamoyl phosphate + L-Ornithine <=> Orthophosphate + L-Citrulline (R01398, EC 2.1.3.3). Catalysed by ornithine carbamoyltransferase: Psta_2679.
2) L-Citrulline + L-Aspartate => N-(L-Arginino)succinate. ATP + L-Citrulline + L-Aspartate <=> AMP + Diphosphate + N-(L-Arginino)succinate (R01954, EC 6.3.4.5). Catalysed by argininosuccinate synthase: Psta_3843.
3) N-(L-Arginino)succinate => L-Arginine + Fumarate. N-(L-Arginino)succinate <=> Fumarate + L-Arginine (R01086, EC 4.3.2.1). Catalysed by argininosuccinate lyase: Psta_0383.

Cysteine biosynthesis, serine => cysteine (module M00021, complete in this genome):
1) L-Serine => O-Acetyl-L-serine. L-Serine + Acetyl-CoA <=> O-Acetyl-L-serine + CoA (R00586, EC 2.3.1.30). Catalysed by serine O-acetyltransferase: Psta_4420.
2) O-Acetyl-L-serine + Hydrogen sulfide => L-Cysteine. O-Acetyl-L-serine + Hydrogen sulfide <=> L-Cysteine + Acetate (R00897, EC 2.5.1.47). Catalysed by cysteine synthase: Psta_1771.

Shikimate pathway, phosphoenolpyruvate + erythrose-4P => chorismate (module M00022, partly present):
1) Phosphoenolpyruvate + D-Erythrose 4-phosphate => 2-Dehydro-3-deoxy-D-arabino-heptonate 7-phosphate. Phosphoenolpyruvate + D-Erythrose 4-phosphate + H2O <=> 2-Dehydro-3-deoxy-D-arabino-heptonate 7-phosphate + Orthophosphate (R01826, EC 2.5.1.54). Catalysed by 3-deoxy-7-phosphoheptulonate synthase: Psta_3129, Psta_4054.
2) 2-Dehydro-3-deoxy-D-arabino-heptonate 7-phosphate => 3-Dehydroquinate. 2-Dehydro-3-deoxy-D-arabino-heptonate 7-phosphate <=> 3-Dehydroquinate + Orthophosphate (R03083, EC 4.2.3.4). Catalysed by 3-dehydroquinate synthase: Psta_1067.
3) 3-Dehydroquinate => 3-Dehydroshikimate. 3-Dehydroquinate <=> 3-Dehydroshikimate + H2O (R03084, EC 4.2.1.10). Catalysed by 3-dehydroquinate dehydratase / shikimate dehydrogenase: Psta_4018.
4) 3-Dehydroshikimate => Shikimate. Shikimate + NADP+ <=> 3-Dehydroshikimate + NADPH + H+ (R02413, EC 1.1.1.25). Catalysed by 3-dehydroquinate dehydratase / shikimate dehydrogenase: Psta_4018.
5) Shikimate => Shikimate 3-phosphate. ATP + Shikimate <=> ADP + Shikimate 3-phosphate (R02412, EC 2.7.1.71). Catalysed by shikimate kinase: Psta_4017.
6) Shikimate 3-phosphate => 5-O-(1-Carboxyvinyl)-3-phosphoshikimate. Phosphoenolpyruvate + Shikimate 3-phosphate <=> Orthophosphate + 5-O-(1-Carboxyvinyl)-3-phosphoshikimate (R03460, EC 2.5.1.19). Catalysed by 3-phosphoshikimate 1-carboxyvinyltransferase: Psta_2422.
7) 5-O-(1-Carboxyvinyl)-3-phosphoshikimate => Chorismate. 5-O-(1-Carboxyvinyl)-3-phosphoshikimate <=> Chorismate + Orthophosphate (R01714, EC 4.2.3.5). Catalysed by chorismate synthase: Psta_4767.

Methionine biosynthesis, aspartate => homoserine => methionine (module M00017, partly present):
1) L-Aspartate => 4-Phospho-L-aspartate. Reaction R00480 (Psta_4303), as in step 1 of module M00527.
2) 4-Phospho-L-aspartate => L-Aspartate 4-semialdehyde. Reaction R02291 (Psta_4218), as in step 2 of module M00527.
3) L-Aspartate 4-semialdehyde => L-Homoserine. L-Homoserine + NAD+ <=> L-Aspartate 4-semialdehyde + NADH + H+ (R01773, EC 1.1.1.3). Catalysed by homoserine dehydrogenase: Psta_4305. Alternatively: L-Homoserine + NADP+ <=> L-Aspartate 4-semialdehyde + NADPH + H+ (R01775, EC 1.1.1.3). Catalysed by homoserine dehydrogenase: Psta_4305.
4) L-Homoserine => O-Succinyl-L-homoserine. Reaction R01777. No gene is listed for this step.
5) O-Succinyl-L-homoserine => L-Cystathionine. O-Succinyl-L-homoserine + L-Cysteine <=> L-Cystathionine + Succinate (R03260, EC 2.5.1.48). Catalysed by cystathionine gamma-synthase: Psta_3655.
6) From the product of step 3: L-Homoserine => O-Phospho-L-homoserine. Reaction R01771. No gene is listed for this step.
7) O-Phospho-L-homoserine => L-Cystathionine. Reaction R13363. No gene is listed for this step.
8) L-Cystathionine => L-Homocysteine. Reaction R01286. No gene is listed for this step.
9) L-Homocysteine => L-Methionine. 5-Methyltetrahydrofolate + L-Homocysteine <=> Tetrahydrofolate + L-Methionine (R00946, EC 2.1.1.13). Catalysed by 5-methyltetrahydrofolate--homocysteine methyltransferase: Psta_1519. Alternatively: 5-Methyltetrahydropteroyltri-L-glutamate + L-Homocysteine <=> Tetrahydropteroyltri-L-glutamate + L-Methionine (R04405, EC 2.1.1.14). Catalysed by 5-methyltetrahydropteroyltriglutamate--homocysteine methyltransferase: Psta_3080.

Phenylalanine biosynthesis, chorismate => phenylpyruvate => phenylalanine (module M00024, partly present):
1) Chorismate <=> Prephenate (R01715, EC 5.4.99.5). Catalysed by chorismate mutase: Psta_2218; chorismate mutase / prephenate dehydratase: Psta_0841.
2) Prephenate => Phenylpyruvate. Prephenate <=> Phenylpyruvate + H2O + CO2 (R01373, EC 4.2.1.51). Catalysed by chorismate mutase / prephenate dehydratase: Psta_0841.
3) Phenylpyruvate => L-Phenylalanine. L-Phenylalanine + 2-Oxoglutarate <=> Phenylpyruvate + L-Glutamate (R00694, EC 2.6.1.1, 2.6.1.9). Catalysed by aspartate aminotransferase: Psta_4235; aspartate aminotransferase: Psta_3019; histidinol-phosphate aminotransferase: Psta_4386.

Isoleucine biosynthesis, pyruvate => 2-oxobutanoate (module M00535, partly present):
1) Pyruvate => (R)-2-Methylmalate. Reaction R07399. No gene is listed for this step.
2) (R)-2-Methylmalate => 2-Methylmaleate. (R)-2-Methylmalate <=> 2-Methylmaleate + H2O (R03896, EC 4.2.1.35). Catalysed by 3-isopropylmalate/(R)-2-methylmalate dehydratase large subunit: Psta_3946; 3-isopropylmalate/(R)-2-methylmalate dehydratase small subunit: Psta_3945.
3) 2-Methylmaleate => D-erythro-3-Methylmalate. 2-Methylmaleate + H2O <=> D-erythro-3-Methylmalate (R03898, EC 4.2.1.35). Catalysed by 3-isopropylmalate/(R)-2-methylmalate dehydratase large subunit: Psta_3946; 3-isopropylmalate/(R)-2-methylmalate dehydratase small subunit: Psta_3945.
4) D-erythro-3-Methylmalate => 2-Oxobutanoate. 2-Oxobutanoate + CO2 + NADH + H+ <=> D-erythro-3-Methylmalate + NAD+ (R00994, EC 1.1.1.85). Catalysed by 3-isopropylmalate dehydrogenase: Psta_2334.

Serine biosynthesis, glycerate-3P => serine (module M00020, partly present):
1) 3-Phospho-D-glycerate <=> 3-Phosphonooxypyruvate. 3-Phospho-D-glycerate + NAD+ <=> 3-Phosphonooxypyruvate + NADH + H+ (R01513, EC 1.1.1.95). Catalysed by D-3-phosphoglycerate dehydrogenase / 2-oxoglutarate reductase: Psta_0833, Psta_4745.
2) 3-Phosphonooxypyruvate <=> O-Phospho-L-serine. O-Phospho-L-serine + 2-Oxoglutarate <=> 3-Phosphonooxypyruvate + L-Glutamate (R04173, EC 2.6.1.52). Catalysed by phosphoserine aminotransferase: Psta_4744.
3) O-Phospho-L-serine => L-Serine. Reaction R00582. No gene is listed for this step.

Formaldehyde assimilation, ribulose monophosphate pathway (module M00345, partly present):
1) D-Ribulose 5-phosphate + Formaldehyde <=> D-arabino-Hex-3-ulose 6-phosphate. Reaction R05338. No gene is listed for this step.
2) D-arabino-Hex-3-ulose 6-phosphate <=> D-Fructose 6-phosphate. Reaction R05339. No gene is listed for this step.
3) D-Fructose 6-phosphate <=> D-Fructose 1,6-bisphosphate. ATP + D-Fructose 6-phosphate <=> ADP + D-Fructose 1,6-bisphosphate (R00756, EC 2.7.1.11). Catalysed by 6-phosphofructokinase 1: Psta_0329; ATP-dependent phosphofructokinase / diphosphate-dependent phosphofructokinase: Psta_0766, Psta_2483, Psta_4392.
4) D-Fructose 1,6-bisphosphate <=> D-Glyceraldehyde 3-phosphate. D-Fructose 1,6-bisphosphate <=> Glycerone phosphate + D-Glyceraldehyde 3-phosphate (R01068, EC 4.1.2.13). Catalysed by fructose-bisphosphate aldolase, class II: Psta_0847.

Further reactions:
* N-Succinyl-2-L-amino-6-oxoheptanedioate => N-Succinyl-LL-2,6-diaminoheptanedioate. N-Succinyl-LL-2,6-diaminoheptanedioate + 2-Oxoglutarate <=> N-Succinyl-2-L-amino-6-oxoheptanedioate + L-Glutamate (R04475, EC 2.6.1.17). Catalysed by acetylornithine/N-succinyldiaminopimelate aminotransferase: Psta_2678.
* N-Acetyl-L-citrulline => L-Citrulline. N-Acetyl-L-citrulline + H2O <=> Acetate + L-Citrulline (R09107, EC 3.5.1.16). Catalysed by acetylornithine deacetylase: Psta_1795.
* L-Threonine => 2-Oxobutanoate. L-Threonine <=> 2-Oxobutanoate + Ammonia (R00996, EC 4.3.1.19). Catalysed by threonine dehydratase: Psta_3034.
* L-Methionine => S-Adenosyl-L-methionine. Orthophosphate + Diphosphate + S-Adenosyl-L-methionine <=> ATP + L-Methionine + H2O (R00177, EC 2.5.1.6). Catalysed by S-adenosylmethionine synthetase: Psta_1334.
* S-Adenosyl-L-homocysteine => S-Ribosyl-L-homocysteine. S-Adenosyl-L-homocysteine + H2O <=> S-Ribosyl-L-homocysteine + Adenine (R00194, EC 3.2.2.9). Catalysed by adenosylhomocysteine nucleosidase: Psta_1736.
* L-Cystathionine => L-Cysteine. L-Cystathionine + H2O <=> L-Cysteine + Ammonia + 2-Oxobutanoate (R01001, EC 4.4.1.1). Catalysed by cystathionine gamma-lyase: Psta_3654.
* O-Phospho-L-homoserine => L-Threonine. O-Phospho-L-homoserine + H2O <=> L-Threonine + Orthophosphate (R01466, EC 4.2.3.1). Catalysed by threonine synthase: Psta_0617, Psta_2687.
* 3-(4-Hydroxyphenyl)pyruvate => L-Tyrosine. L-Tyrosine + 2-Oxoglutarate <=> 3-(4-Hydroxyphenyl)pyruvate + L-Glutamate (R00734, EC 2.6.1.1, 2.6.1.9). Catalysed by aspartate aminotransferase: Psta_4235; aspartate aminotransferase: Psta_3019; histidinol-phosphate aminotransferase: Psta_4386.
* L-Arogenate => L-Phenylalanine. L-Arogenate <=> L-Phenylalanine + H2O + CO2 (R00691, EC 4.2.1.51). Catalysed by chorismate mutase / prephenate dehydratase: Psta_0841.
* D-Ribose 5-phosphate => 5-Phospho-alpha-D-ribose 1-diphosphate. ATP + D-Ribose 5-phosphate <=> AMP + 5-Phospho-alpha-D-ribose 1-diphosphate (R01049, EC 2.7.6.1). Catalysed by ribose-phosphate pyrophosphokinase: Psta_2675.
* Pyruvate => Oxaloacetate. ATP + Pyruvate + HCO3- <=> ADP + Orthophosphate + Oxaloacetate (R00344, EC 6.4.1.1). Catalysed by pyruvate carboxylase: Psta_2726.
* 3-Methyl-2-oxobutanoic acid => alpha-Isopropylmalate. alpha-Isopropylmalate + CoA <=> Acetyl-CoA + 3-Methyl-2-oxobutanoic acid + H2O (R01213, EC 2.3.3.13). Catalysed by 2-isopropylmalate synthase: Psta_3255, Psta_4375.
* alpha-Isopropylmalate => (2R,3S)-3-Isopropylmalate. (2R,3S)-3-Isopropylmalate <=> alpha-Isopropylmalate (R10170, EC 4.2.1.33). Catalysed by 3-isopropylmalate/(R)-2-methylmalate dehydratase large subunit: Psta_3946; 3-isopropylmalate/(R)-2-methylmalate dehydratase small subunit: Psta_3945.
* (2R,3S)-3-Isopropylmalate => 4-Methyl-2-oxopentanoate. (2R,3S)-3-Isopropylmalate + NAD+ <=> 4-Methyl-2-oxopentanoate + CO2 + NADH + H+ (R10052, EC 1.1.1.85). Catalysed by 3-isopropylmalate dehydrogenase: Psta_2334.
* L-Aspartate <=> Oxaloacetate. L-Aspartate + 2-Oxoglutarate <=> Oxaloacetate + L-Glutamate (R00355, EC 2.6.1.1). Catalysed by aspartate aminotransferase: Psta_4235; aspartate aminotransferase: Psta_3019.
* L-Aspartate => L-Asparagine. ATP + L-Aspartate + L-Glutamine + H2O <=> AMP + Diphosphate + L-Asparagine + L-Glutamate (R00578, EC 6.3.5.4). Catalysed by asparagine synthase (glutamine-hydrolysing): Psta_1424.
* L-Glutamate => L-Glutamine. ATP + L-Glutamate + Ammonia <=> ADP + Orthophosphate + L-Glutamine (R00253, EC 6.3.1.2). Catalysed by glutamine synthetase: Psta_1753, Psta_1754.
* L-Glutamine => L-Glutamate. 2 L-Glutamate + NADP+ <=> L-Glutamine + 2-Oxoglutarate + NADPH + H+ (R00114, EC 1.4.1.13). Catalysed by glutamate synthase (NADPH) large chain: Psta_0199; glutamate synthase (NADPH) small chain: Psta_0200.
* L-Threonine <=> Glycine. L-Threonine <=> Glycine + Acetaldehyde (R00751, EC 4.1.2.48). Catalysed by threonine aldolase: Psta_4381.
* Glycine <=> L-Serine. 5,10-Methylenetetrahydrofolate + Glycine + H2O <=> Tetrahydrofolate + L-Serine (R00945, EC 2.1.2.1). Catalysed by glycine hydroxymethyltransferase: Psta_0093.
* L-Serine => Pyruvate. L-Serine <=> Pyruvate + Ammonia (R00220, EC 4.3.1.19). Catalysed by threonine dehydratase: Psta_3034.
* (S)-1-Pyrroline-5-carboxylate => L-Proline. L-Proline + NAD+ <=> (S)-1-Pyrroline-5-carboxylate + NADH + H+ (R01248, EC 1.5.1.2). Catalysed by pyrroline-5-carboxylate reductase: Psta_3130.
* O-Phospho-L-serine => L-Cysteine. O-Phospho-L-serine + Hydrogen sulfide <=> L-Cysteine + Orthophosphate (R07274, EC 2.5.1.47). Catalysed by cysteine synthase: Psta_1771.
* L-Histidinol => L-Histidine. L-Histidinol + 2 NAD+ + H2O <=> L-Histidine + 2 NADH + 2 H+ (R01158, EC 1.1.1.23). Catalysed by histidinol dehydrogenase: Psta_4385.
* L-Leucine <=> 4-Methyl-2-oxopentanoate. L-Leucine + 2-Oxoglutarate <=> 4-Methyl-2-oxopentanoate + L-Glutamate (R01090, EC 2.6.1.42). Catalysed by branched-chain amino acid aminotransferase: Psta_0643.

Modules complete in this genome:
* Lysine biosynthesis, DAP aminotransferase pathway, aspartate => lysine (M00527)
* Valine/isoleucine biosynthesis, pyruvate => valine / 2-oxobutanoate => isoleucine (M00019)
* Cysteine biosynthesis, serine => cysteine (M00021)
* Tryptophan biosynthesis, chorismate => tryptophan (M00023)
* Histidine biosynthesis, PRPP => histidine (M00026)
* Ornithine biosynthesis, glutamate => ornithine (M00028)
* Citrate cycle, first carbon oxidation, oxaloacetate => 2-oxoglutarate (M00010)
* Glycolysis, core module involving three-carbon compounds (M00002)
* PRPP biosynthesis, ribose-5P => PRPP (M00005)
* Pentose phosphate pathway, non-oxidative phase, fructose-6P => ribose-5P (M00007)
* Proline biosynthesis, glutamate => proline (M00015)
* Isoleucine biosynthesis, threonine => 2-oxobutanoate => isoleucine (M00570)
* Leucine biosynthesis, 2-oxoisovalerate => 2-oxoisocaproate (M00432)
* Arginine biosynthesis, ornithine => arginine (M00844)
